One subsystem of P_copri_DSM18205 (cumbof/muODE), a genome-scale metabolic model of an organism or community that the file does not name: 6 reactions and 2 genes.

1. diphosphate phosphohydrolase, EC 3.6.1.1
   H2O + PPi → 2 Phosphate + H+  (cytosol)
   Genes: NZ_GG662007_1_283
   KEGG R00004; MetaNetX MNXR100808

2. Triphosphate phosphohydrolase, EC 3.6.1.1
   H2O + Triphosphate → PPi + Phosphate + H+  (cytosol)
   Genes: NZ_GG662007_1_283
   KEGG R00138; MetaNetX MNXR103069

3. AMP:diphosphate phospho-D-ribosyltransferase, EC 2.4.2.7
   PRPP + Adenine → PPi + H+ + AMP  (cytosol)
   Genes: NZ_GG662007_1_313
   KEGG R00190; MetaNetX MNXR95482

4. GMP:diphosphate 5-phospho-alpha-D-ribosyltransferase, EC 2.4.2.7
   PRPP + Guanine → PPi + H+ + GMP  (cytosol)
   Genes: NZ_GG662007_1_313
   KEGG R01229; MetaNetX MNXR100409

5. 1-(5'-Phosphoribosyl)-5-amino-4-imidazolecarboxamide:pyrophosphate phosphoribosyltransferase, EC 2.4.2.7
   PRPP + 5-Amino-4-imidazolecarboxyamide → PPi + H+ + AICAR  (cytosol)
   Genes: NZ_GG662007_1_313
   KEGG R04378; MetaNetX MNXR95483

6. adenine phosphoribosyltransferase, EC 2.4.2.7
   PPi + H+ + AICAR ⇌ PRPP + C04051  (cytosol)
   Genes: NZ_GG662007_1_313
   KEGG R04378; MetaNetX MNXR95483

Subsystem: (aminomethyl)phosphonate degradation